One subsystem of EMBL GEMs Pseudoramibacter alactolyticus ATCC 23263, a genome-scale metabolic model of Pseudoramibacter alactolyticus ATCC 23263: 29 reactions and 12 genes.
The model file names no subsystems; reactions are grouped by the subsystem or pathway that their identifiers have in BiGG, VMH, KEGG or MetaCyc, so a group may be only a fragment of its pathway.

1. Acetoacetate transport via proton symport
   Acetoacetate [extracellular space] + H+ [extracellular space] <-> Acetoacetate [cytosol] + H+ [cytosol]

2. Acetaldehyde reversible transport
   Acetaldehyde [extracellular space] <-> Acetaldehyde [cytosol]
   Genes: none (spontaneous)

3. L alanine reversible transport via proton symport
   L-Alanine [extracellular space] + H+ [extracellular space] <-> L-Alanine [cytosol] + H+ [cytosol]
   Genes: HMPREF0721_RS06355 [WP_006598822_1] or WP_040640435.1

4. Alanine-Sodium symporter
   L-Alanine [extracellular space] + Sodium [extracellular space] -> L-Alanine [cytosol] + Sodium [cytosol]
   Genes: HMPREF0721_RS06355 [WP_006598822_1] or HMPREF0721_RS09900 [WP_006599624_1]

5. D arabinose reversible transport
   D Arabinose [extracellular space] <-> D Arabinose [cytosol]

6. Butyrate transport via proton symport, reversible
   Butyrate (n-C4:0) [extracellular space] + H+ [extracellular space] <-> Butyrate (n-C4:0) [cytosol] + H+ [cytosol]

7. Benzoate transport (diffusion)
   Benzoate [extracellular space] <-> Benzoate [cytosol]
   Genes: none (spontaneous)

8. Lysine/Cadaverine antiporter
   1,5-Diaminopentane [cytosol] + H+ [extracellular space] + L-Lysine [extracellular space] -> H+ [cytosol] + L-Lysine [cytosol] + 1,5-Diaminopentane [extracellular space]

9. Choline transport via proton symport
   Choline [extracellular space] + H+ [extracellular space] <-> Choline [cytosol] + H+ [cytosol]
   Genes: WP_006597463.1

10. CO2 transporter via diffusion
   CO2 [extracellular space] <-> CO2 [cytosol]
   Genes: none (spontaneous)

11. CO transporter via diffusion
   Carbon monoxide [cytosol] <-> Carbon monoxide [extracellular space]

12. D lactate transport via proton symport
   H+ [extracellular space] + D-Lactate [extracellular space] <-> H+ [cytosol] + D-Lactate [cytosol]
   Genes: HMPREF0721_RS06960 [WP_006598954_1]

13. Ethanol reversible transport
   Ethanol [extracellular space] <-> Ethanol [cytosol]

14. Glyceraldehyde facilitated diffusion
   D-Glyceraldehyde [extracellular space] <-> D-Glyceraldehyde [cytosol]
   Genes: HMPREF0721_RS05380 [WP_006598594_1]

15. Glycerol transport via channel
   Glycerol [cytosol] <-> Glycerol [extracellular space]
   Genes: HMPREF0721_RS05380 [WP_006598594_1]

16. Glycine reversible transport via proton symport
   Glycine [extracellular space] + H+ [extracellular space] <-> Glycine [cytosol] + H+ [cytosol]
   Genes: HMPREF0721_RS06355 [WP_006598822_1]

17. H2O transport via diffusion
   H2O [extracellular space] <-> H2O [cytosol]
   Genes: none (spontaneous)

18. H2St
   Hydrogen sulfide [extracellular space] <-> Hydrogen sulfide [cytosol]
   Genes: none (spontaneous)

19. L-idonate transport via proton symport, reversible, EC 3.6.3
   H+ [extracellular space] + L-Idonate [extracellular space] <-> H+ [cytosol] + L-Idonate [cytosol]
   Genes: WP_006597920.1

20. Potassium reversible transport  via proton symport
   H+ [extracellular space] + Potassium [extracellular space] -> H+ [cytosol] + Potassium [cytosol]
   Genes: HMPREF0721_RS08260 [WP_006599240_1]

21. Melibiose transport in via symport
   H+ [extracellular space] + Melibiose [extracellular space] -> H+ [cytosol] + Melibiose [cytosol]

22. Nicotinic acid transport
   Nicotinate [extracellular space] -> Nicotinate [cytosol]

23. Sodium proton antiporter  HNA is 11
   Sodium [cytosol] + H+ [extracellular space] -> H+ [cytosol] + Sodium [extracellular space]
   Genes: WP_006599321.1

24. Ammonia reversible transport
   Ammonium [extracellular space] <-> Ammonium [cytosol]
   Genes: HMPREF0721_RS01460 [WP_040640152_1] (can also be spontaneous)

25. NO transport (diffusion)
   Nitric oxide [extracellular space] <-> Nitric oxide [cytosol]

26. O2 transport  diffusion
   O2 [extracellular space] <-> O2 [cytosol]
   Genes: none (spontaneous)

27. L proline reversible transport via proton symport
   H+ [extracellular space] + L-Proline [extracellular space] <-> H+ [cytosol] + L-Proline [cytosol]
   Genes: putP [WP_006598255_1] or HMPREF0721_RS10105 [WP_006599670_1]

28. Na+/Proline-L symporter
   Sodium [extracellular space] + L-Proline [extracellular space] -> Sodium [cytosol] + L-Proline [cytosol]
   Genes: putP [WP_006598255_1]

29. Urea transport via facilitate diffusion
   Urea [extracellular space] <-> Urea [cytosol]
   Genes: HMPREF0721_RS05380 [WP_006598594_1]

Genes: HMPREF0721_RS06355, WP_040640435.1, HMPREF0721_RS09900, WP_006597463.1, HMPREF0721_RS06960, HMPREF0721_RS05380, WP_006597920.1, HMPREF0721_RS08260, WP_006599321.1, HMPREF0721_RS01460, putP, HMPREF0721_RS10105

Subsystem: Transport, extracellular